Vitamin B6 metabolism in an organism or community that the file does not name
Subsystem of iCHO3K_cho_generic_unblocked (LewisLabUCSD/iCHO3K), a genome-scale metabolic model of an organism or community that the file does not name. It holds 5 reactions and 3 genes.
The model file names no subsystems; reactions are grouped by the subsystem or pathway that their identifiers have in BiGG, VMH, KEGG or MetaCyc, so a group may be only a fragment of its pathway.

1. pyridoxine 5'-phosphate oxidase
   o2 + pyridoxine 5'-phosphate <=> hydrogen peroxide + pyridoxal 5'-phosphate  (cytosol)
   Genes: 100753308

2. pyridoxamine 5'-phosphate oxidase
   h2o + o2 + pyridoxamine 5'-phosphate <=> hydrogen peroxide + ammonium + pyridoxal 5'-phosphate  (cytosol)
   Genes: 100753308

3. 4-Methyl-2-oxopentanoate:lipoamide oxidoreductase(decarboxylating and acceptor-2-methylpropanoylating)
   h2o + o2 + pyridoxamine => hydrogen peroxide + ammonium + pyridoxal  (cytosol)
   Genes: 100753308

4. pyridoxal dehydrogenase, EC 1.2.3.8
   h2o + o2 + pyridoxal => 4-pyridoxate + hydrogen peroxide  (cytosol)
   Genes: 100765484 or 113830655

5. pyridoxine oxidase
   o2 + pyridoxine => hydrogen peroxide + pyridoxal  (cytosol)
   Genes: 100753308

Genes: 100753308, 100765484, 113830655